1263757.3 (emmamglass/PATHGENN): Phenylalanine metabolism
Organism: Mycoplasmoides pneumoniae 54524
6 reactions and 5 genes.
The model file names no subsystems; reactions are grouped by the subsystem or pathway that their identifiers have in BiGG, VMH, KEGG or MetaCyc, so a group may be only a fragment of its pathway.
The model names genes by KEGG entries, such as ise:JBKA6_1391. These are probably homologs, not this organism's own genes.

1. 2-hydroxy-6-ketononotrienedioate hydrolase, EC 3.7.1.-, 3.7.1.14
   2-Hydroxy-6-ketononatrienedioate + H2O → Fumarate + Oxopent-4-enoate + H+  (cytosol)
   Genes: ise:JBKA6_1391

2. 2-Hydroxy-6-Oxonona-2,4-Diene-1,9-Dioate Succinylhydrolase, EC 3.7.1.-, 3.7.1.14
   2-Hydroxy-6-oxonona-2,4-diene-1,9-dioate + H2O → Succinate + H+ + Oxopent-4-enoate  (cytosol)
   Genes: ise:JBKA6_1391

3. Phenylalanine Transaminase, EC 2.6.1.1, 2.6.1.5, 2.6.1.57
   Phenylpyruvate + L-Glutamate ⇌ L-Phenylalanine + 2-Oxoglutarate  (cytosol)
   Genes: mdv:C5Q96_00430

4. 2-phenylacetamide amidohydrolase, EC 3.5.1.4
   2-Phenylacetamide + H2O + H+ ⇌ NH3 + PACT  (cytosol)
   Genes: lagg:B0E33_10030

5. Phenylacetate-Coa Ligase, EC 6.2.1.30
   PACT + ATP + CoA → Phenylacetyl-CoA + PPi + AMP + 2 H+  (cytosol)
   Genes: dba:Dbac_1405

6. 2,3-Dehydroadipyl-Coa Hydratase, EC 4.2.1.17
   (3S)-3-Hydroxyadipyl-CoA ⇌ 5-Carboxy-2-pentenoyl-CoA + H2O  (cytosol)
   Genes: dex:HWD60_13890